Tyrosine, Tryptophan, and Phenylalanine Metabolism in Escherichia coli SMS-3-5
Subsystem of iEcSMS35_1347 (USDBioinformatics/SBML2DB), a genome-scale metabolic model of Escherichia coli SMS-3-5. It holds 23 reactions and 24 genes.
The model file names no subsystems; reactions are grouped by the subsystem or pathway that their identifiers have in BiGG, VMH, KEGG or MetaCyc, so a group may be only a fragment of its pathway.

1. 3-deoxy-D-arabino-heptulosonate 7-phosphate synthetase (DDPA), EC 2.5.1.54
   D-Erythrose 4-phosphate + H2O + Phosphoenolpyruvate => 2-Dehydro-3-deoxy-D-arabino-heptonate 7-phosphate + Phosphate  (cytosol)
   Genes: aroG [EcSMS35_0777] or aroF [EcSMS35_2753] or aroH [EcSMS35_1486]

2. 3-dehydroquinate synthase (DHQS), EC 4.2.3.4
   2-Dehydro-3-deoxy-D-arabino-heptonate 7-phosphate => 3-Dehydroquinate + Phosphate  (cytosol)
   Genes: aroB [EcSMS35_3665]

3. 3-dehydroquinate dehydratase, irreversible (DHQTi), EC 4.2.1.10
   3-Dehydroquinate => 3-Dehydroshikimate + H2O  (cytosol)
   Genes: aroD [EcSMS35_1503]

4. shikimate dehydrogenase (SHK3Dr), EC 1.1.1.25, 1.1.1.282
   3-Dehydroshikimate + H+ + NADPH <=> NADP+ + Shikimate  (cytosol)
   Genes: EcSMS35_1504 or aroE [EcSMS35_3577]

5. shikimate kinase (SHKK), EC 2.7.1.71
   ATP + Shikimate => ADP + H+ + Shikimate 5-phosphate  (cytosol)
   Genes: aroK [EcSMS35_3666] or aroL [EcSMS35_0418]

6. 3-phosphoshikimate 1-carboxyvinyltransferase (PSCVT), EC 2.5.1.19
   Phosphoenolpyruvate + Shikimate 5-phosphate <=> 5-O-(1-Carboxyvinyl)-3-phosphoshikimate + Phosphate  (cytosol)
   Genes: aroA [EcSMS35_2213]

7. chorismate synthase (CHORS), EC 4.2.3.5
   5-O-(1-Carboxyvinyl)-3-phosphoshikimate => chorismate + Phosphate  (cytosol)
   Genes: aroC [EcSMS35_2486]

8. anthranilate synthase (ANS), EC 4.1.3.27
   chorismate + L-Glutamine => Anthranilate + L-Glutamate + H+ + Pyruvate  (cytosol)
   Genes: trpD [EcSMS35_1869] and trpE [EcSMS35_1868]

9. acetyl-CoA:anthranilate acetyltransferase (ACANTHAT)
   Acetyl-CoA + Anthranilate => N-Acetylanthranilate + CoA  (cytosol)
   Genes: EcSMS35_1711

10. anthranilate phosphoribosyltransferase (ANPRT), EC 2.4.2.18
   Anthranilate + 5-Phospho-alpha-D-ribose 1-diphosphate => Diphosphate + N-(5-Phospho-D-ribosyl)anthranilate  (cytosol)
   Genes: trpD [EcSMS35_1869]

11. phosphoribosylanthranilate isomerase (irreversible) (PRAIi), EC 5.3.1.24
   N-(5-Phospho-D-ribosyl)anthranilate => 1-(2-Carboxyphenylamino)-1-deoxy-D-ribulose 5-phosphate  (cytosol)
   Genes: trpC [EcSMS35_1870]

12. indole-3-glycerol-phosphate synthase (IGPS), EC 4.1.1.48
   1-(2-Carboxyphenylamino)-1-deoxy-D-ribulose 5-phosphate + H+ => C'-(3-Indolyl)-glycerol 3-phosphate + CO2 + H2O  (cytosol)
   Genes: trpC [EcSMS35_1870]

13. tryptophan synthase (indoleglycerol phosphate) (TRPS1), EC 4.2.1.20
   C'-(3-Indolyl)-glycerol 3-phosphate + L-Serine => Glyceraldehyde 3-phosphate + H2O + L-Tryptophan  (cytosol)
   Genes: trpA [EcSMS35_1872] and trpB [EcSMS35_1871]

14. Tryptophanase (L-tryptophan) (TRPAS2), EC 4.1.99.1
   H2O + L-Tryptophan <=> Indole + Ammonium + Pyruvate  (cytosol)
   Genes: tnaA [EcSMS35_4075]

15. tryptophan synthase (indole) (TRPS2), EC 4.2.1.122, 4.2.1.20
   Indole + L-Serine => H2O + L-Tryptophan  (cytosol)
   Genes: trpA [EcSMS35_1872] and trpB [EcSMS35_1871]

16. tryptophan synthase (indoleglycerol phosphate) (TRPS3), EC 4.1.2.8, 4.2.1.20
   C'-(3-Indolyl)-glycerol 3-phosphate => Glyceraldehyde 3-phosphate + Indole  (cytosol)
   Genes: trpA [EcSMS35_1872] and trpB [EcSMS35_1871]

17. phenylalanine transaminase (PHETA1), EC 2.6.1.1, 2.6.1.5, 2.6.1.57
   2-Oxoglutarate + L-Phenylalanine <=> L-Glutamate + Phenylpyruvate  (cytosol)
   Genes: aspC [EcSMS35_2192] or tyrB [EcSMS35_4515] or ilvE [EcSMS35_4136]

18. tyrosine transaminase (TYRTA), EC 2.6.1.1, 2.6.1.5, 2.6.1.57
   2-Oxoglutarate + L-Tyrosine <=> 3-(4-Hydroxyphenyl)pyruvate + L-Glutamate  (cytosol)
   Genes: tyrB [EcSMS35_4515] or aspC [EcSMS35_2192]

19. chorismate mutase (CHORM), EC 5.4.99.5
   chorismate => Prephenate  (cytosol)
   Genes: pheA [EcSMS35_2751] or tyrA [EcSMS35_2752]

20. prephenate dehydrogenase (PPND), EC 1.3.1.12
   NAD+ + Prephenate => 3-(4-Hydroxyphenyl)pyruvate + CO2 + NADH  (cytosol)
   Genes: tyrA [EcSMS35_2752]

21. prephenate dehydratase (PPNDH), EC 4.2.1.51, 4.2.1.91
   H+ + Prephenate => CO2 + H2O + Phenylpyruvate  (cytosol)
   Genes: pheA [EcSMS35_2751]

22. Quinate dehydrogenase (QUINDH), EC 1.1.1.24, 1.1.1.282
   NAD+ + Quinate <=> 3-Dehydroquinate + 2 H+ + NADH  (cytosol)
   Genes: EcSMS35_1504

23. phospho-L-tyrosine phosphatase (periplasmic) (TYRPpp)
   H2O + Phosphotyrosine => Phosphate + L-Tyrosine  (periplasm)
   Genes: aphA [EcSMS35_4517]

Genes: EcSMS35_1711, trpD, trpE, pheA, tyrA, aroC, aroG, aroF, aroH, aroB, aroD, trpC, aspC, tyrB, ilvE, aroA, EcSMS35_1504, aroE, aroK, aroL, tnaA, trpA, trpB, aphA